Path2Models BMID000000142378: Glycerolipid metabolism
Organism: Sulfurospirillum barnesii (strain ATCC 700032 / DSM 10660 / SES-3)
6 reactions and 6 genes.
The model assigns no subsystems; reactions are grouped by the KEGG pathway of their KEGG reaction, so a group may be only a fragment of its pathway. Arrows are two-way because the pipeline did not curate directions.

reaction | equation | compartment | EC | gene rule | PMID
MNXR2756_i: ATP:(R)-glycerate 3-phosphotransferase | H(+) + 3-phospho-D-glycerate + ADP ⇌ D-glycerate + ATP | intracellular | 2.7.1.31 | Sulba_2514 | -
MNXR7806_i: acyl-CoA:1-acyl-sn-glycerol-3-phosphate 2-O-acyltransferase | a 1,2-diacylglycerol-3-phosphate + CoA ⇌ 1-acyl-sn-glycerol 3-phosphate + acyl-CoA | intracellular | 2.3.1.51 | Sulba_1468 | -
MNXR6027_i: acyl-CoA:sn-glycerol-3-phosphate 1-O-acyltransferase | CoA + 1-acyl-sn-glycerol 3-phosphate ⇌ acyl-CoA + sn-glycerol 3-phosphate(2-) | intracellular | 2.3.1.15 | Sulba_0246 or Sulba_0255 | -
MNXR59776_i: Phosphatidylglycerol:membrane-derived-oligosaccharide-D-glucose glycerophosphotransferase | Diglucosyl-diacylglycerol + sn-glycerol 3-phosphate(2-) ⇌ Glycerophosphoglycoglycerolipid + 1,2-diacyl-sn-glycerol | intracellular | 2.7.8.20 | Sulba_1540 | -
MNXR1417_i: ATP:1,2-diacylglycerol 3-phosphotransferase | H(+) + a 1,2-diacylglycerol-3-phosphate + ADP ⇌ ATP + 1,2-diacyl-sn-glycerol | intracellular | 2.7.1.107 | Sulba_0118 | -
MNXR4097_i: 1,2-diacyl-sn-glycerol 3-phosphate phosphohydrolase | 1,2-diacyl-sn-glycerol + phosphate ⇌ a 1,2-diacylglycerol-3-phosphate + H2O | intracellular | 3.1.3.4, 3.1.3.81 | Sulba_0118 | -